One subsystem of AGORA2 Streptococcus agalactiae GB00924, a genome-scale metabolic model of Streptococcus agalactiae GB00924, version 2.01: 5 reactions and 10 genes.

1. acetolactate decarboxylase, EC 4.1.1.5
   (S)-2-Acetolactate + H+ => (R)-Acetoin + CO2  (cytosol)
   Genes: WP_000005478.1 or SAG0361_RS115105

2. acetoin dehydrogenase complex, EC 2.3.1.190
   (R)-Acetoin + CoA + NAD+ <=> Acetaldehyde + Acetyl-CoA + H+ + NADH  (cytosol)
   Genes: SAG0361_RS115425 and SAG0361_RS115420 and SAG0361_RS115415 and SAG0361_RS115410

3. R R butanediol dehydrogenase, EC 1.1.1.4
   R R 2 3 Butanediol + NAD+ <=> (R)-Acetoin + H+ + NADH  (cytosol)
   Genes: SAG0361_RS120360

4. acetoacetyl-CoA reductase reversible
   Acetoacetyl-CoA + H+ + NADPH => (S)-3-hydroxybutanoyl-CoA(4-) + NADP+  (cytosol)
   Genes: (WP_000153115.1 or SAG0361_RS112815) or (SAG0361_RS112815 or WP_000153115.1)

5. succinate-semialdehyde dehydrogenase (NAD), reversible, EC 1.2.1.16, 1.2.1.24
   H2O + NAD+ + Succinic semialdehyde <=> 2 H+ + NADH + Succinate  (cytosol)
   Genes: SAG0361_RS111075

Subsystem: Butanoate metabolism